Starch and sucrose metabolism in Streptococcus mutans ST1
Subsystem of AGORA2 Streptococcus mutans ST1, a genome-scale metabolic model of Streptococcus mutans ST1, version 2.01. It holds 20 reactions and 14 genes.

- Maltose + maltotriose => D-glucose + Maltotetraose in the cytosol. Amylomaltase (maltotriose) (EC 2.4.1.25), encoded by SMU83_RS00360. MetaNetX MNXR94163.
- H2O + alpha-Methyl-D-glucoside <=> D-glucose + methanol in the cytosol. beta-glucosidase (methyl-alpha-D-glucoside) (EC 3.2.1.21), encoded by SMU83_RS05500. MetaNetX MNXR94312.
- H2O + beta-Methylglucoside <=> D-glucose + methanol in the cytosol. beta-glucosidase (EC 3.2.1.21), encoded by SMU83_RS05500. MetaNetX MNXR94313.
- 2 Sucrose <=> 1F-beta-D-Fructosylsucrose + D-glucose in the cytosol. Sucrose:sucrose 1F-beta-D-fructosyltransferase, encoded by SMU83_RS04710 or WP_002280832.1.
- Maltose + Maltotetraose => D-glucose + maltopentaose in the cytosol. Amylomaltase (maltotetraose) (EC 2.4.1.25), encoded by SMU83_RS00360. MetaNetX MNXR94164.
- Maltose + maltopentaose => D-glucose + Maltohexaose in the cytosol. Amylomaltase (maltopentaose) (EC 2.4.1.25), encoded by SMU83_RS00360. MetaNetX MNXR94165.
- Maltose + Maltohexaose => D-glucose + maltoheptaose in the cytosol. Amylomaltase (maltohexaose) (EC 2.4.1.25), encoded by SMU83_RS00360. MetaNetX MNXR94166.
- maltoheptaose + phosphate <=> D-Glucose 1-phosphate + Maltohexaose in the cytosol. Maltodextrin phosphorylase (maltoheptaose) (EC 2.4.1.1), encoded by SMU83_RS00355. MetaNetX MNXR39736.
- 3-Phospho-D-glyceroyl phosphate + D-Glucose 1-phosphate <=> 3-Phospho-D-glycerate + Alpha-D-Glucose 1,6-bisphosphate in the cytosol. 3 phospho D glyceroyl phosphate alpha D glucose 1 phosphate 6 phosphotransferase, encoded by SMU83_RS04125. MetaNetX MNXR33785.
- maltopentaose + phosphate <=> D-Glucose 1-phosphate + Maltotetraose in the cytosol. Maltodextrin phosphorylase (maltopentaose) (EC 2.4.1.1), encoded by SMU83_RS00355. MetaNetX MNXR83380.
- Maltohexaose + phosphate <=> D-Glucose 1-phosphate + maltopentaose in the cytosol. Maltodextrin phosphorylase (maltohexaose) (EC 2.4.1.1), encoded by SMU83_RS00355. MetaNetX MNXR39735.
- 8 H2O + starch, structure 1 (1,6-{7[1,4-Glc], 4[1,4-Glc]}) => 8 D-glucose + starch, structure 2 (1,6-{2[1,4-Glc], [1,4-Glc]}) in the extracellular space. Alpha-Amylase, Extracellular (Strch1 -> Strch2), no gene assigned. MetaNetX MNXR95832.
- H2O + starch, structure 2 (1,6-{2[1,4-Glc], [1,4-Glc]}) => D-glucose + Maltose in the extracellular space. Oligo-1, 6-Glucosidase (Strch2 ->Strch3), Extracellular, no gene assigned. MetaNetX MNXR102084.
- cellobiose + H2O => 2 D-glucose in the cytosol. 1,4-beta-D-Glucan glucohydrolase (EC 3.2.1.21), encoded by SMU83_RS05500. MetaNetX MNXR6106.
- H2O + Sucrose 6-phosphate => D-Fructose + D-Glucose 6-phosphate in the cytosol. beta-fructofuranosidase (EC 3.2.1.26), encoded by SMU83_RS06225. MetaNetX MNXR82862.
- ADP alpha-D-glucoside(2-) => ADP + Glycogen + H+ in the cytosol. glycogen synthase (ADPGlc) (EC 2.4.1.21), encoded by SMU83_RS07200. MetaNetX MNXR80378.
- Glycogen + phosphate => D-Glucose 1-phosphate in the cytosol. glycogen phosphorylase, encoded by SMU83_RS00355 or (WP_002266949.1 or SMU83_RS07205 or WP_002292685.1). MetaNetX MNXR93939.
- H2O + Maltose => 2 D-glucose in the cytosol. Alpha-Glucosidase (EC 3.2.1.20), encoded by WP_002263582.1 or SMU83_RS01270. KEGG R00028; MetaNetX MNXR101350.
- H2O + Maltose 6-phosphate => D-Glucose 6-phosphate + D-glucose in the cytosol. maltose-6-phosphate hydrolase (EC 3.2.1.122), no gene assigned. MetaNetX MNXR93691.
- H2O + alpha,alpha-Trehalose 6-phosphate => D-Glucose 6-phosphate + D-glucose in the cytosol. trehalose-6-phosphate hydrolase (EC 3.2.1.93), encoded by SMU83_RS04520. MetaNetX MNXR93690.

Genes: SMU83_RS00360, SMU83_RS05500, SMU83_RS06225, SMU83_RS04125, SMU83_RS00355, WP_002266949.1, SMU83_RS07205, WP_002292685.1, SMU83_RS07200, WP_002263582.1, SMU83_RS01270, SMU83_RS04710, WP_002280832.1, SMU83_RS04520